Aminoacyl-tRNA biosynthesis in Streptococcus pyogenes MGAS15252
Subsystem of Path2Models BMID000000140630, a genome-scale metabolic model of Streptococcus pyogenes MGAS15252. It holds 24 reactions and 26 genes.
The model assigns no subsystems; reactions are grouped by the KEGG pathway of their KEGG reaction, so a group may be only a fragment of its pathway. Arrows are two-way because the pipeline did not curate directions.

1. 10-Formyltetrahydrofolate:L-methionyl-tRNA N-formyltransferase (MNXR55425_i), EC 2.1.2.9
   (6S)-5,6,7,8-tetrahydrofolate + N-formylmethionyl-tRNA(fMet) <=> 10-formyltetrahydrofolate(2-) + Met-tRNA(Met)  (intracellular)
   Genes: MGAS15252_1234
   KEGG R03940

2. L-Methionine:tRNAMet ligase (AMP-forming) (MNXR48613_i), EC 6.1.1.10
   H(+) + diphosphate(3-) + AMP + Met-tRNA(Met) <=> ATP + L-methionine zwitterion + tRNA(Met)  (intracellular)
   Genes: MGAS15252_0371
   KEGG R03659

3. L-Cysteine:tRNA(Cys) ligase (AMP-forming) (MNXR55176_i), EC 6.1.1.16
   H(+) + ATP + L-cysteine zwitterion + tRNA(Cys) <=> diphosphate(3-) + AMP + L-cysteinyl-tRNA(Cys)  (intracellular)
   Genes: MGAS15252_1502
   KEGG R03650

4. L-Isoleucine:tRNA(Ile) ligase (AMP-forming) (MNXR48610_i), EC 6.1.1.5
   H(+) + diphosphate(3-) + AMP + L-isoleucyl-tRNA(Ile) <=> L-isoleucine zwitterion + ATP + tRNA(Ile)  (intracellular)
   Genes: MGAS15252_1127
   KEGG R03656

5. L-Asparagine:tRNA(Asn) ligase (AMP-forming) (MNXR48605_i), EC 6.1.1.22
   H(+) + diphosphate(3-) + AMP + Asn-tRNA(Asn) <=> L-asparagine zwitterion + ATP + tRNA(Asn)  (intracellular)
   Genes: MGAS15252_0491 or MGAS15252_0564
   KEGG R03648

6. L-Histidine:tRNA(His) ligase (AMP-forming) (MNXR48609_i), EC 6.1.1.21
   H(+) + diphosphate(3-) + AMP + L-histidyl-tRNA(His) <=> L-histidine zwitterion + ATP + tRNA(His)  (intracellular)
   Genes: MGAS15252_1680
   KEGG R03655

7. L-Phenylalanine:tRNA(Ala) ligase (AMP-forming) (MNXR48614_i), EC 6.1.1.20
   H(+) + diphosphate(3-) + AMP + L-phenylalanyl-tRNA(Phe) <=> ATP + tRNA(Phe) + L-phenylalanine  (intracellular)
   Genes: MGAS15252_0615 or MGAS15252_0616
   KEGG R03660

8. L-Arginine:tRNA(Arg) ligase (AMP-forming) (MNXR48603_i), EC 6.1.1.19
   2 H(+) + diphosphate(3-) + AMP + Arg-tRNA(Arg) <=> ATP + L-argininium(1+) + tRNA(Arg)  (intracellular)
   Genes: MGAS15252_1674
   KEGG R03646

9. glycine:tRNA(Gly) ligase (AMP-forming) (MNXR48608_i), EC 6.1.1.14
   H(+) + diphosphate(3-) + AMP + glycyl-tRNA(Gly) <=> glycine + ATP + tRNA(Gly)  (intracellular)
   Genes: MGAS15252_1282 or MGAS15252_1283
   KEGG R03654

10. L-Aspartate:tRNA(Asp) ligase (AMP-forming) (MNXR55086_i), EC 6.1.1.12, 6.1.1.23
   ATP + L-aspartate(1-) + tRNA(Asp) <=> diphosphate(3-) + AMP + L-aspartyl-tRNA(Asn)  (intracellular)
   Genes: MGAS15252_1679
   KEGG R05577

11. Asp-tRNA(Asn):L-glutamine amido-ligase (ADP-forming) (MNXR36000_i), EC 6.3.5.6
   H2O + ATP + L-glutamine zwitterion + L-aspartyl-tRNA(Asn) <=> 2 H(+) + ADP + L-glutamate + Asn-tRNA(Asn) + phosphate  (intracellular)
   Genes: MGAS15252_1352 or MGAS15252_1353 or MGAS15252_1354
   KEGG R04212

12. Glu-tRNA(Gln):L-glutamine amido-ligase(ADP-forming) (MNXR59559_i), EC 6.3.5.7
   H2O + ATP + L-glutamine zwitterion + L-glutamyl-tRNA(Glu) <=> 2 H(+) + ADP + L-glutamate + Gln-tRNA(Gln) + phosphate  (intracellular)
   Genes: MGAS15252_1352 or MGAS15252_1353 or MGAS15252_1354
   KEGG R03905

13. L-Glutamate:tRNA(Gln) ligase (AMP-forming) (MNXR59509_i), EC 6.1.1.24
   H(+) + ATP + tRNA(Gln) + L-glutamate <=> diphosphate(3-) + AMP + L-glutamyl-tRNA(Glu)  (intracellular)
   Genes: MGAS15252_0230
   KEGG R03651

14. L-glutamate:tRNA(Glu) ligase (AMP-forming) (MNXR48752_i), EC 6.1.1.17, 6.1.1.24
   ATP + L-glutamate + tRNA(Glu) <=> diphosphate(3-) + AMP + L-glutamyl-tRNA(Glu)  (intracellular)
   Genes: MGAS15252_0230
   KEGG R05578

15. L-Serine:tRNA(Ser) ligase (AMP-forming) (MNXR48615_i), EC 6.1.1.11
   H(+) + diphosphate(3-) + AMP + L-seryl-tRNA(Ser) <=> ATP + L-serine + tRNA(Ser)  (intracellular)
   Genes: MGAS15252_1329
   KEGG R03662

16. L-serine:tRNASec ligase (AMP-forming) (MNXR60695_i), EC 6.1.1.11
   H(+) + ATP + L-serine + tRNA(Sec) <=> diphosphate(3-) + AMP + L-seryl-tRNA(Sec)  (intracellular)
   Genes: MGAS15252_1329
   KEGG R08218

17. L-Valine:tRNAVal ligase (AMP-forming) (MNXR50045_i), EC 6.1.1.9
   H(+) + diphosphate(3-) + AMP + L-valyl-tRNA(Val) <=> L-valine zwitterion + ATP + tRNA(Val)  (intracellular)
   Genes: MGAS15252_1175
   KEGG R03665

18. L-Alanine:tRNA(Ala) ligase (AMP-forming) (MNXR39686_i), EC 6.1.1.7
   H(+) + diphosphate(3-) + AMP + Ala-tRNA(Ala) <=> ATP + L-alanine zwitterion + tRNA(Ala)  (intracellular)
   Genes: MGAS15252_1071
   KEGG R03038

19. L-Lysine:tRNALys ligase (AMP-forming) (MNXR55679_i), EC 6.1.1.6
   H(+) + ATP + L-lysinium(1+) + MNXM95609 <=> diphosphate(3-) + AMP + L-lysyl-tRNA(Lys)  (intracellular)
   Genes: MGAS15252_0521
   KEGG R03658

20. L-Leucine:tRNA(Leu) ligase (AMP-forming) (MNXR48611_i), EC 6.1.1.4
   H(+) + diphosphate(3-) + AMP + Leu-tRNA(Leu) <=> L-leucine zwitterion + ATP + tRNA(Leu)  (intracellular)
   Genes: MGAS15252_0183
   KEGG R03657

21. L-Threonine:tRNA(Thr) ligase (AMP-forming) (MNXR48616_i), EC 6.1.1.3
   H(+) + diphosphate(3-) + AMP + L-threonyl-tRNA(Thr) <=> L-threonine zwitterion + ATP + tRNA(Thr)  (intracellular)
   Genes: MGAS15252_0456
   KEGG R03663

22. L-Tryptophan -tRNA(Trp) ligase (AMP-forming) (MNXR48617_i), EC 6.1.1.2
   H(+) + diphosphate(3-) + AMP + L-tryptophyl-tRNA(Trp) <=> ATP + tRNA(Trp) + L-tryptophan zwitterion  (intracellular)
   Genes: MGAS15252_1747
   KEGG R03664

23. L-Tyrosine:tRNA(Tyr) ligase (AMP-forming) (MNXR39679_i), EC 6.1.1.1
   H(+) + diphosphate(3-) + AMP + L-tyrosyl-tRNA(Tyr) <=> ATP + L-tyrosine zwitterion + tRNA(Tyr)  (intracellular)
   Genes: MGAS15252_0115
   KEGG R02918

24. L-proline:tRNA(Pro) ligase (AMP-forming) (MNXR39691_i), EC 6.1.1.15
   H(+) + diphosphate(3-) + AMP + L-prolyl-tRNA(Pro) <=> L-proline + ATP + tRNA(Pro)  (intracellular)
   Genes: MGAS15252_1519
   KEGG R03661